1217694.0 (lanl/friendlyNets): beta-Alanine metabolism
Organism: Acinetobacter sp. CIP 64.2
4 reactions and 11 genes.
The model file names no subsystems; reactions are grouped by the subsystem or pathway that their identifiers have in BiGG, VMH, KEGG or MetaCyc, so a group may be only a fragment of its pathway.

reaction | equation | compartment | EC | gene rule | PMID
rxn00501_c0: 3-Oxopropanoate:NAD+ oxidoreductase (decarboxylating, CoA-acetylating) | 3-Oxopropanoate + NAD + CoA ⇌ NADH + CO2 + Acetyl-CoA | cytosol | 1.2.1.18, 1.2.1.27 | ENX16290.1 | -
rxn00346_c0: L-aspartate 1-carboxy-lyase (beta-alanine-forming) | L-Aspartate + H+ → beta-Alanine + CO2 | cytosol | 4.1.1.11, 4.1.1.15 | ENX17611.1 | -
rxn00653_c0: 3-aminopropanal:NAD+ oxidoreductase | NADH + 2 H+ + beta-Alanine ⇌ 3-Aminopropanal + H2O + NAD | cytosol | 1.2.1.-, 1.2.1.19, 1.2.1.3 | ENX14420.1 or ENX17176.1 or ENX12211.1 or ENX16266.1 or ENX17811.1 or ENX13179.1 or ENX11942.1 or ENX15992.1 | -
rxn01791_c0: (R)-Pantoate:beta-alanine ligase (AMP-forming) | ATP + beta-Alanine + Pantoate → PPi + AMP + 2 H+ + PAN | cytosol | 6.3.2.1 | ENX17404.1 | -